Organism: Bacillus subtilis
Category: Metabolite Pathway / Metabolic
Propagated by homology from SMP0001902

## Description
GTP, produced in the nucleotide de novo biosyntheis pathway, interacts with a water molecule through a GTP cyclohydrolase resulting in a formate, hydrogen ion and a 7,8-dihydroneopterin 3'-triphosphate. The latter compound interacts with a water molecule through a dihydroneopterin triphosphate pyrophosphohydrolase resulting in the release of a pyrophosphate, a hydrogen ion and a 7,8-dihydroneopterin 3'-phosphate. The latter compound interacts with water spontaneously resulting in the release of a phosphate and a 7,8 dihydroneopterin. The latter compound interacts with a dihydroneopterin aldolase resulting in the release of a glycolaldehyde and a 6-hydroxymethyl-7,8-dihydropterin. This compound then is then diphosphorylated by reacting with a ATP driven 6-hydroxymethyl-7,8-dihydropterin pyrophosphokinase resulting in the release of a hydrogen ion, an AMP and 6-hydroxymethyl-7,8-dihydropterin diphosphate. GTP interacts with a cyclic pyranopterin monophosphate synthase resulting in the release of a diphosphate and a cyclic pyranopterin phosphate. The latter compound interacts with a thiocarboxylated small subunit of molybdopterin synthase (a protein) and a water molecule through a molybdopterin synthase resulting in the release of 4 hydrogen ions, 2 small subunits of molybdopterin synthase and a molybdopterin. The molybdopterin interacts with an ATP and a hydrogen ion through a molybdopterin adenylyltransferase resulting in the release of a diphosphate and a molybdopterin adenine dinucleotide. The latter compound is then metabolized by a hydrogen ion and a molybdate through a molybdopterin molybdenumtransferase resulting in the release of an AMP, a water molecule and a molybdopterin cofactor. The molybdopterin cofactor can procede to the guanylyl molybdenum cofactor biosynthesis pathway or it can be metabolized into a cytidylyl molybdenum cofactor by interacting with a CTP and a hydrogen ion through a molybdenym cofactor cytidylyltransferase resulting in the release of a pyrophosphate and a cytidyllyl molybdenum cofactor

Pathway: GTP Degradation and Molybdenum Cofactor Biosynthesis (SMP0690679)